One subsystem of 1694.0 (lanl/friendlyNets), a genome-scale metabolic model of Bifidobacterium pseudolongum: 36 reactions and 28 genes.
The model file names no subsystems; reactions are grouped by the subsystem or pathway that their identifiers have in BiGG, VMH, KEGG or MetaCyc, so a group may be only a fragment of its pathway.

- ATP + CMP + H+ ⇌ ADP + CDP in the cytosol. ATP:CMP phosphotransferase (EC 2.7.4.14, 2.7.4.25), encoded by WP_120358967.1.
- CDP + trdrd → H2O + dCDP + trdox in the cytosol. 2'-Deoxycytidine diphosphate:oxidized-thioredoxin 2'-oxidoreductase (EC 1.17.4.1), encoded by WP_022858385.1 and WP_026647978.1 and WP_253611552.1.
- dCMP + ATP + H+ ⇌ dCDP + ADP in the cytosol. ATP:dCMP phosphotransferase (EC 2.7.4.14, 2.7.4.25), encoded by WP_120358967.1.
- ATP + dCDP → ADP + dCTP in the cytosol. ATP:dCDP phosphotransferase (EC 2.7.4.6), no gene assigned.
- 2 H2O + dCTP → dUMP + PPi + NH3 + H+ in the cytosol. dCTP aminohydrolase (dUMP-forming) (EC 3.5.4.30), encoded by WP_022857827.1.
- ATP + H+ + dUMP ⇌ dUDP + ADP in the cytosol. ATP:dUMP phosphotransferase (EC 2.7.4.4, 2.7.4.9), encoded by WP_039171004.1.
- H2O + dUMP → Deoxyuridine + Phosphate in the cytosol. 2'-Deoxyuridine 5'-monophosphate phosphohydrolase (EC 3.1.3.5), encoded by WP_129853966.1 or WP_253610754.1.
- 5-10-Methylenetetrahydrofolate + dUMP → dTMP + Dihydrofolate in the cytosol. 5,10-Methylenetetrahydrofolate:dUMP C-methyltransferase (EC 2.1.1.45), encoded by WP_129853403.1.
- dTMP + H2O → Thymidine + Phosphate in the cytosol. Thymidylate 5'-phosphohydrolase (EC 3.1.3.35, 3.1.3.5), encoded by WP_129853966.1 or WP_253610754.1.
- ATP + H+ + dTMP ⇌ ADP + dTDP in the cytosol. ATP:dTMP phosphotransferase (EC 2.7.4.12, 2.7.4.13, 2.7.4.9), encoded by WP_039171004.1.
- ATP + dTDP → ADP + TTP in the cytosol. ATP:dTDP phosphotransferase (EC 2.7.4.6), no gene assigned.
- NADPH + H+ + trdox ⇌ NADP + trdrd in the cytosol. NADPH:oxidized-thioredoxin oxidoreductase (EC 1.6.4.5, 1.8.1.9), encoded by WP_253611401.1.
- trdrd + CTP → dCTP + trdox + H2O in the cytosol. 2'-Deoxyuridine 5'-triphosphate:oxydized-thioredoxin 2'-oxidoreductase (EC 1.17.4.2), encoded by WP_054321343.1.
- UTP + trdrd → dUTP + H2O + trdox in the cytosol. 2'-Deoxyuridine 5'-triphosphate:oxydized-thioredoxin 2'-oxidoreductase (EC 1.17.4.2), encoded by WP_054321343.1.
- H2O + dUTP → PPi + 2 H+ + dUMP in the cytosol. dUTP nucleotidohydrolase (EC 3.6.1.19, 3.6.1.23), encoded by WP_253610734.1.
- UDP + trdrd → H2O + dUDP + trdox in the cytosol. 2'-Deoxyuridine 5'-diphosphate:oxidized-thioredoxin 2'-oxidoreductase (EC 1.17.4.1), encoded by WP_022858385.1 and WP_026647978.1 and WP_253611552.1.
- ATP + CDP → ADP + CTP in the cytosol. ATP:CDP phosphotransferase (EC 2.7.4.6), no gene assigned.
- H2O + CTP → PPi + CMP + 2 H+ in the cytosol. CTP diphosphohydrolase (diphosphate-forming) (EC 3.6.1.-, 3.6.1.65, 3.6.1.8), encoded by WP_253611045.1.
- H2O + dCMP → Deoxycytidine + Phosphate in the cytosol. 2'-Deoxycytidine 5'-monophosphate phosphohydrolase (EC 3.1.3.-, 3.1.3.5), encoded by WP_129853966.1 or WP_253610754.1.
- S-Dihydroorotate + H2O ⇌ N-Carbamoyl-L-aspartate + H+ in the cytosol. (S)-Dihydroorotate amidohydrolase (EC 3.5.2.3), encoded by WP_253610895.1.
- H2O + CMP → Cytidine + Phosphate in the cytosol. Cytidine-5'-monophosphate phosphohydrolase (EC 3.1.3.5, 3.1.3.91), encoded by WP_129853966.1 or WP_253610754.1.
- H2O + Cytidine ⇌ Cytosine + D-Ribose in the cytosol. Cytidine ribohydrolase (EC 3.2.2.3, 3.2.2.8), encoded by WP_129860895.1.
- H2O + Uridine ⇌ Uracil + D-Ribose in the cytosol. Uridine ribohydrolase (EC 3.2.2.3, 3.2.2.8), encoded by WP_129860895.1.
- Uracil + PRPP → PPi + H+ + UMP in the cytosol. UMP:diphosphate phospho-alpha-D-ribosyltransferase (EC 2.4.2.9), encoded by WP_022858128.1.
- H2O + UMP → Uridine + Phosphate in the cytosol. Uridine 5'-monophosphate phosphohydrolase (EC 3.1.3.5), encoded by WP_129853966.1 or WP_253610754.1.
- ATP + H+ + UMP ⇌ ADP + UDP in the cytosol. ATP:UMP phosphotransferase (EC 2.7.4.14, 2.7.4.22, 2.7.4.4), encoded by WP_022857462.1.
- UppppU + H2O → UTP + H+ + UMP in the cytosol. P1,P4-bis(5'-uridyl)-tetraphosphate uridylohydrolase (EC 3.6.1.17), encoded by WP_026643133.1.
- H2O + UTP → PPi + 2 H+ + UMP in the cytosol. Uridine triphosphate pyrophosphohydrolase (EC 3.6.1.19, 3.6.1.8), encoded by WP_253611045.1.
- H2O + ATP + L-Glutamine + UTP → ADP + Phosphate + L-Glutamate + CTP + 2 H+ in the cytosol. UTP:L-glutamine amido-ligase (ADP-forming) (EC 6.3.4.2), encoded by WP_026643143.1.
- ATP + NH3 + UTP → ADP + Phosphate + CTP + 2 H+ in the cytosol. UTP:ammonia ligase(ADP-forming) (EC 6.3.4.2), encoded by WP_026643143.1.
- H2O + 2 ATP + L-Glutamine + H2CO3 → 2 ADP + Phosphate + L-Glutamate + 2 H+ + Carbamoylphosphate in the cytosol. hydrogen-carbonate:L-glutamine amido-ligase (ADP-forming, carbamate-phosphorylating) (EC 6.3.5.5), encoded by WP_101398547.1 and WP_253611063.1.
- L-Aspartate + Carbamoylphosphate → Phosphate + H+ + N-Carbamoyl-L-aspartate in the cytosol. Carbamoyl-phosphate:L-aspartate carbamoyltransferase (EC 2.1.3.2), encoded by WP_101456136.1 or WP_118239307.1.
- NAD + S-Dihydroorotate ⇌ NADH + H+ + Orotate in the cytosol. (S)-dihydroorotate:NAD+ oxidoreductase (EC 1.3.1.14, 1.3.3.2), encoded by WP_026647808.1 or WP_253610897.1.
- Orotate + PRPP → PPi + H+ + Orotidylic acid in the cytosol. Orotidine-5'-phosphate:diphosphate phospho-alpha-D-ribosyl-transferase (EC 2.4.2.10), encoded by WP_253611597.1.
- Orotidylic acid + H+ → UMP + CO2 in the cytosol. orotidine-5'-phosphate carboxy-lyase (UMP-forming) (EC 4.1.1.23), encoded by WP_253610896.1 or WP_026647851.1.
- ATP + UDP → ADP + UTP in the cytosol. ATP:UDP phosphotransferase (EC 2.7.4.6), no gene assigned.

Subsystem: Pyrimidine metabolism